One subsystem of Recon205_20150128 (opencobra/cobratoolbox), a genome-scale metabolic model of Homo sapiens: 117 reactions and 31 genes (part 1 of 2).

- Dimethylallyl diphosphate + Isopentenyl diphosphate → Diphosphate + Geranyl diphosphate in the cytosol. dimethylallyltranstransferase (EC 2.5.1.1), encoded by GGPS1. PMID 17477828, 17477829.
- Isopentenyl diphosphate + Geranyl diphosphate → Diphosphate + Farnesyl diphosphate in the cytosol. geranyltranstransferase (EC 2.5.1.10), encoded by GGPS1. PMID 17477828, 17477829.
- Isopentenyl diphosphate + Farnesyl diphosphate → Diphosphate + 2-trans,6-trans,10-trans-geranylgeranyl diphosphate(3-) in the cytosol. farnesyltranstransferase (EC 2.5.1.29), encoded by GGPS1. PMID 17477828, 17477829.
- Dimethylallyl diphosphate + Farnesyl diphosphate ⇌ Diphosphate + trans,trans,cis-geranyl-geranyl-PP in the cytosol. RE3372 (EC 2.5.1.10), no gene assigned. PMID 9054372, 9741684.
- 2 H+ + 2 NADPH + Hydroxymethylglutaryl-CoA → 2 NADP+ + CoA + (R)-mevalonate in the endoplasmic reticulum. Hydroxymethylglutaryl CoA reductase (ir) (EC 1.1.1.88), encoded by HMGCR. PMID 2991281. NCD ER version - NJ
- H2O + Acetoacetyl-CoA + Acetyl-CoA → H+ + CoA + Hydroxymethylglutaryl-CoA in the cytosol. Hydroxymethylglutaryl CoA synthase (ir) (EC 4.1.3.5), encoded by (HMGCS1) or (HMGCS1). PMID 1358203. NCD New assignment: EC-2.3.3.10 EC-4.1.3.5 (created 1961, deleted 2002).  Enzyme Commission Made irreversible to match KEGG data for S. aureus
- 2 NADP+ + CoA + (R)-mevalonate ⇌ 2 H+ + 2 NADPH + Hydroxymethylglutaryl-CoA in the cytosol. (R)-Mevalonate:NADP+ oxidoreductase (CoA acylating) Biosynthesis of steroids EC:1.1.1.34, encoded by HMGCR. PMID 10698924, 11108725, 12454262, 3745272, 3883347.
- Hydroxymethylglutaryl-CoA → Acetyl-CoA + acetoacetate in the peroxisome. hydroxymethylglutaryl-CoA lyase (EC 4.1.3.4), encoded by HMGCL. PMID 11111079. TV NJ added peroxisomal version - see Olivier Biochimica et Biophysica Act 1529 (2000) 89-102
- 2 Acetyl-CoA → Acetoacetyl-CoA + CoA in the peroxisome. acetyl-CoA C-acetyltransferase, mitochondrial (EC 2.3.1.9), encoded by KRT17. PMID 11108725. NCD NJ - added peroxisomal version
- H+ + CoA + Hydroxymethylglutaryl-CoA ⇌ Acetyl-CoA + Acetoacetyl-CoA + H2O in the peroxisome. (S)-3-Hydroxy-3-methylglutaryl-CoA acetoacetyl-CoA-lyase (CoA-acetylating) Synthesis and degradation of ketone bodies / Valine, leucine and isoleucine degradation / Butanoate metabolism EC:2.3.3.10, encoded by HMGCS1. PMID 11087424, 11108725, 1358203, 7893153.
- 3 O2 + 2 H+ + 3 NADPH + lanosterol → 4 H2O + 3 NADP+ + Formate + 4,4-dimethyl-5alpha-cholesta-8,14,24-trien-3beta-ol in the cytosol. cytochrome P450 lanosterol 14-alpha-demethylase (NADP) (EC 1.14.14.1), encoded by CYP4F8. PMID 10405341.
- ATP + (R)-mevalonate → H+ + ADP + (R)-5-phosphonatomevalonate(3-) in the peroxisome. mevalonate kinase (atp) (EC 2.7.1.36), encoded by MVK. PMID 11111079. peroxisomal version NJ
- ATP + (R)-5-phosphonatomevalonate(3-) → ADP + (R)-5-Diphosphomevalonate in the peroxisome. phosphomevalonate kinase (EC 2.7.4.2), encoded by PMVK. PMID 11111079. peroxisomal version - NJ
- ATP + (R)-5-Diphosphomevalonate → ADP + CO2 + Isopentenyl diphosphate + phosphate in the peroxisome. diphosphomevalonate decarboxylase (EC 4.1.1.33), encoded by MVD. PMID 8188698. peroxisomal version - NJ
- Dimethylallyl diphosphate + Isopentenyl diphosphate → Geranyl diphosphate + Diphosphate in the peroxisome. dimethylallyltranstransferase (EC 2.5.1.1), encoded by FDPS. PMID 8188698. peroxisomal version - NJ
- Isopentenyl diphosphate + Geranyl diphosphate → Diphosphate + Farnesyl diphosphate in the peroxisome. geranyltranstransferase (EC 2.5.1.10), encoded by FDPS. PMID 8188698. peroxisomal version - NJ
- Isopentenyl diphosphate ⇌ Dimethylallyl diphosphate in the peroxisome. isopentenyl-diphosphate D-isomerase (EC 5.3.3.2), encoded by (IDI1) or (IDI2). PMID 11111079. peroxisomal version - NJ
- H+ + NADPH + O2 + cholesterol ⇌ H2O + NADP+ + 20-hydroxycholesterol in the mitochondrion. cholesterol monooxygenase (EC 1.14.15.6), no gene assigned. PMID 1525048. Acting on paired donors with incorporation of molecular oxygen With a reduced iron-sulfur protein as one donor, and incorporation of one atom of oxygen
- R group 1 Coenzyme A + cholesterol → CoA + cholesterol ester in the cytosol. sterol O-acyltransferase (acyl-Coenzyme A: cholesterol acyltransferase) 1, encoded by SOAT1. PMID 15850387, 8407899. SOAT11 and SOAT12 are templates, customized rxns can be formed particular ester moieties. NJ
- R group 2 Coenzyme A + cholesterol → CoA + cholesterol ester in the cytosol. sterol O-acyltransferase (acyl-Coenzyme A: cholesterol acyltransferase) 1, encoded by SOAT1. PMID 15850387, 8407899. SOAT11 and SOAT12 are templates, customized rxns can be formed particular ester moieties. NJ
- H+ + NADPH + 2 Farnesyl diphosphate → NADP+ + 2 Diphosphate + squalene in the endoplasmic reticulum. Squalene synthase (EC 2.5.1.21), encoded by FDFT1. PMID 1318747. This is a lumped reaction: Rxn 1: 2 frdp -> 2 ppi + presqualene diphosphate Rxn 2: presqualene diphosphate + NADPH -> squalene + NADP NCD ER version - NJ
- O2 + H+ + NADPH + squalene → H2O + NADP+ + (S)-2,3-epoxysqualene in the endoplasmic reticulum. Squalene epoxidase, endoplasmic reticular (NADP) (EC 1.14.99.7), encoded by SQLE. PMID 1964954.
- (S)-2,3-epoxysqualene → lanosterol in the endoplasmic reticulum. lanosterol synthase (EC 5.4.99.7), encoded by LSS. PMID 17925399, 17925400, 18830876, 18830877. NCD ER version - NJ
- 3 O2 + 2 H+ + 3 NADPH + lanosterol ⇌ 4 H2O + 4,4-dimethyl-5alpha-cholesta-8,14,24-trien-3beta-ol + 3 NADP+ + Formate in the endoplasmic reticulum. Lanosterol,NADPH:oxygen oxidoreductase (14-methyl cleaving) Biosynthesis of steroids EC:1.14.13.70, encoded by CYP51A1. PMID 11969204, 7946524.
- H+ + 4,4-dimethyl-5alpha-cholesta-8,14,24-trien-3beta-ol + NADPH → 14-demethyllanosterol + NADP+ in the endoplasmic reticulum. C-14 sterol reductase (EC 1.3.1.70), encoded by TM7SF2. PMID 16784888. NCD ER version NJ
- 3 O2 + 3 H+ + 3 NADPH + 14-demethyllanosterol → 4 H2O + 3 NADP+ + 4-Methylzymosterol intermediate 1 in the endoplasmic reticulum. C-4 sterol methyl oxidase (4,4-dimethylzymosterol), encoded by MSMO1. EC 1.-.-.- NCD ER version NJ
- NADP+ + 4-Methylzymosterol intermediate 1 → H+ + NADPH + 4-Methylzymosterol intermediate 2 + CO2 in the endoplasmic reticulum. C-3 sterol dehydrogenase (4-methylzymosterol), encoded by NSDHL. PMID 10710235, 14506130. NCD ER version NJ
- O2 + NADP+ + 4-Methylzymosterol intermediate 2 → H+ + NADPH + CO2 + zymosterol intermediate 2 in the endoplasmic reticulum. C-4 methyl sterol oxidase, encoded by NSDHL. double check rxn specifics - see lit ref: Marijanovic,  Molecular Endocrinology 2003 17:1715-1725 ER version NJ
- H+ + NADPH + zymosterol intermediate 2 → NADP+ + zymosterol in the endoplasmic reticulum. C-3 sterol keto reductase (zymosterol), encoded by HSD17B4. PMID 12829805.
- zymosterol + FADH2 → FAD + 5alpha-cholest-8-en-3beta-ol in the endoplasmic reticulum. 24-dehydrocholesterol reductase [Precursor], encoded by DHCR24. PMID 17984220, 19520779, 19520780. lanosterol -> cholesterol pathway FAD known to be cofactor, other details missing NJ
- 5alpha-cholest-8-en-3beta-ol → 5alpha-cholest-7-en-3beta-ol in the endoplasmic reticulum. 3-beta-hydroxysteroid-delta(8),delta(7)-isomerase (EC 5.3.3.5), encoded by EBP. PMID 10391219. involved in lanosterol -> cholesterol pathway NJ
- O2 + H+ + NADPH + 5alpha-cholest-7-en-3beta-ol → cholesta-5,7-dien-3beta-ol + 2 H2O + NADP+ in the endoplasmic reticulum. Lathosterol oxidase (EC 1.3.3.2), encoded by (SC5D) or (CYP7A1). PMID 10344195. lanosterol -> cholesterol pathway NJ
- cholesta-5,7-dien-3beta-ol + H+ + NADPH → NADP+ + cholesterol in the endoplasmic reticulum. 7-dehydrocholesterol reductase (EC 1.3.1.21), encoded by DHCR7. PMID 15670717. lanosterol -> cholesterol pathway see paper refs Moebius et al PNAS 95:1899-1902 - check/re-check lit for more specific details (NADPH known to be cofactor - also NADH?, possibly rev?) NJ
- cholesterol + R group 1 Coenzyme A → CoA + cholesterol ester in the endoplasmic reticulum. sterol O-acyltransferase (acyl-Coenzyme A: cholesterol acyltransferase) 1, encoded by SOAT1. PMID 15850387, 8407899. SOAT11 and SOAT12 are templates, customized rxns can be formed particular ester moieties. NJ
- cholesterol + R group 2 Coenzyme A → CoA + cholesterol ester in the endoplasmic reticulum. sterol O-acyltransferase (acyl-Coenzyme A: cholesterol acyltransferase) 1, encoded by SOAT1. PMID 15850387, 8407899. SOAT11 and SOAT12 are templates, customized rxns can be formed particular ester moieties. NJ
- NADP+ + 5alpha-cholest-7-en-3beta-ol ⇌ H+ + NADPH + 5alpha-cholesta-7,24-dien-3beta-ol in the endoplasmic reticulum. lanosterol D24-reductase Biosynthesis of steroids EC:1.3.1.72, encoded by DHCR24. PMID 7946524.
- FADH2 + 5alpha-cholesta-7,24-dien-3beta-ol → FAD + 5alpha-cholest-7-en-3beta-ol in the endoplasmic reticulum. 24-dehydrocholesterol reductase [Precursor], encoded by (DHCR24) or (CYP7A1). PMID 17984220, 19520779, 19520780. lanosterol -> cholesterol pathway FAD known to be cofactor, other details missing NJ
- 5alpha-cholest-7-en-3beta-ol ⇌ 5alpha-cholest-8-en-3beta-ol in the endoplasmic reticulum. 5alpha-Cholest-7-en-3beta-ol delta7-delta8-isomerase Biosynthesis of steroids EC:5.3.3.5, encoded by EBP. PMID 12133002, 4475632, 5810070.
- H+ + NADPH + zymosterol ⇌ NADP+ + 5alpha-cholest-8-en-3beta-ol in the endoplasmic reticulum. delta24-sterol reductase Biosynthesis of steroids EC:1.3.1.72, encoded by DHCR24. PMID 12162789, 9291139, 9638657.
- O2 + H+ + NADPH + 5alpha-cholesta-7,24-dien-3beta-ol → 2 H2O + NADP+ + 7-dehydrodesmosterol in the endoplasmic reticulum. Lathosterol oxidase (EC 1.3.3.2), encoded by SC5D. PMID 10344195. lanosterol -> cholesterol pathway NJ
- H+ + NADPH + 7-dehydrodesmosterol → NADP+ + desmosterol in the endoplasmic reticulum. 7-dehydrocholesterol reductase (EC 1.3.1.21), encoded by DHCR7. PMID 9465114. lanosterol -> cholesterol pathway see paper refs Moebius et al PNAS 95:1899-1902 - check/re-check lit for more specific details (NADPH known to be cofactor - also NADH?, possibly rev?) NJ
- FADH2 + desmosterol → cholesterol + FAD in the endoplasmic reticulum. 24-dehydrocholesterol reductase [Precursor], encoded by DHCR24. PMID 17984220, 19520779, 19520780. lanosterol -> cholesterol pathway FAD known to be cofactor, other details missing NJ
- zymosterol → 5alpha-cholesta-7,24-dien-3beta-ol in the endoplasmic reticulum. 3-beta-hydroxysteroid-delta(8),delta(7)-isomerase (EC 5.3.3.5), encoded by EBP. PMID 10391219. involved in lanosterol -> cholesterol pathway NJ
- O2 + 4-Methylzymosterol intermediate 2 + NAD+ → H+ + CO2 + NADH + zymosterol intermediate 2 in the endoplasmic reticulum. C-4 methyl sterol oxidase, encoded by (MSMO1) or (NSDHL). double check rxn specifics - see lit ref: Marijanovic,  Molecular Endocrinology 2003 17:1715-1725 ER version NJ
- 4-Methylzymosterol intermediate 1 + NAD+ → H+ + 4-Methylzymosterol intermediate 2 + CO2 + NADH in the endoplasmic reticulum. C-3 sterol dehydrogenase (4-methylzymosterol) (EC 5.3.3.1), encoded by NSDHL. PMID 12829805. NCD ER version NJ
- 14-demethyllanosterol + NADP+ ⇌ H+ + 4,4-dimethyl-5alpha-cholesta-8,14,24-trien-3beta-ol + NADPH in the endoplasmic reticulum. 4,4-dimethyl-5a-cholesta-8,24-dien-3b-ol:NADP+ D14-oxidoreductase Biosynthesis of steroids EC:1.3.1.70, encoded by TM7SF2. PMID 11969204, 7946524.
- H+ + NADPH + presqualene diphosphate(3-) ⇌ NADP+ + Diphosphate + squalene in the endoplasmic reticulum. Presqualene diphosphate:farnesyl-diphosphate farnesyltransferase Biosynthesis of steroids EC:2.5.1.21, encoded by FDFT1. PMID 10449533, 1527001, 7864626, 8509416.
- 2 Farnesyl diphosphate ⇌ Diphosphate + presqualene diphosphate(3-) in the endoplasmic reticulum. Farnesyl-diphosphate:farnesyl-diphosphate farnesyltransferase Biosynthesis of steroids EC:2.5.1.21, encoded by FDFT1. PMID 11108725, 1527001, 17180682, 7864626, 8509416.
- O2 + H+ + NADH + cholesta-5,7-dien-3beta-ol → H2O + NAD+ + 27alpha-hydroxy-7-dehydrocholesterol in the cytosol. RE2220, no gene assigned. PMID 11254748, 12581873.
- H+ + NADPH + lanosterol ⇌ NADP+ + 24,25-Dihydrolanosterol in the cytosol. RE2407, no gene assigned.
- CO2 + 3 24,25-Dihydrolanosterol ⇌ 2 H2O + 3 4,4-dimethylcholesta-8(9),14-dien-3beta-ol + 4 one carbon unit in the cytosol. RE3180, no gene assigned. PMID 11111101.
- H+ + NADPH + 4,4-dimethylcholesta-8(9),14-dien-3beta-ol ⇌ NADP+ + 4,4-dimethylcholesta-8(9)-en-3beta-ol in the cytosol. RE3134 (EC 1.3.1.70), encoded by TM7SF2. PMID 11111101.
- H+ + NADPH + cholesta-5,7,24-trien-3beta-ol ⇌ NADP+ + desmosterol in the cytosol. RE2410 (EC 1.3.1.21), no gene assigned. PMID 11111101.
- H+ + NADPH + cholesta-5,7,24-trien-3beta-ol ⇌ NADP+ + desmosterol in the nucleus. RE2410 (EC 1.3.1.21), encoded by DHCR7. PMID 11111101.
- H+ + NADPH + desmosterol ⇌ NADP+ + cholesterol in the nucleus. RE3129, no gene assigned. PMID 11111101.
- H+ + NADPH + 4,4-dimethylcholesta-8(9),14-dien-3beta-ol ⇌ NADP+ + 4,4-dimethylcholesta-8(9)-en-3beta-ol in the endoplasmic reticulum. RE3134 (EC 1.3.1.70), encoded by TM7SF2. PMID 11111101.
- cholesta-8(9)-en-3beta-ol ⇌ 5alpha-cholest-7-en-3beta-ol in the cytosol. RE3136 (EC 5.3.3.5), encoded by EBP. PMID 11111101.
- CO2 + 3 lanosterol → 2 H2O + 3 4,4-dimethyl-5alpha-cholesta-8,14,24-trien-3beta-ol + 4 one carbon unit in the cytosol. RE3181, no gene assigned. PMID 11111101. Closed in the default model.
- R total Coenzyme A + cholesterol → CoA + cholesterol ester in the cytosol. esterification of cholesterol to cholesterol ester within enterocytes, encoded by (SOAT2) or (SOAT1). re-formation of cholesterol ester within enterocytes, then exit in chylomicrons into the lymph.
- cholesterol + Phosphatidylcholine → cholesterol ester + C14768 in the extracellular space. Lecithin-cholesterol acyltransferase, formation of 1-myristoylglycerophosphocholine (EC 2.3.1.43), encoded by LCAT. PMID 22566575. ApoA-I is the most potent activator of lecithin:cholesterol acyltransferase (LCAT), which enables it to convert free cholesterol into cholesteryl esters on HDL by a transesterification reaction involving the transfer of a fatty acid at the sn-2 position of phosphatidylcholine, or lecithin, to the free hydroxyl group of cholesterol (15,39). During this reaction lecithins, are converted into lysophosphatidylcholines. The transfer process occurs in multiple steps. First, apoA-I “activates” the phospholipid-cholesterol bilayer by concentrating the lipid substrates in the vicinity of LCAT and prese
- cholesterol + Phosphatidylcholine → cholesterol ester + CE0955 in the extracellular space. Lecithin-cholesterol acyltransferase, formation of 1-oleoylglycerophosphocholine (delta 9) (EC 2.3.1.43), encoded by LCAT. PMID 22566575. ApoA-I is the most potent activator of lecithin:cholesterol acyltransferase (LCAT), which enables it to convert free cholesterol into cholesteryl esters on HDL by a transesterification reaction involving the transfer of a fatty acid at the sn-2 position of phosphatidylcholine, or lecithin, to the free hydroxyl group of cholesterol (15,39). During this reaction lecithins, are converted into lysophosphatidylcholines. The transfer process occurs in multiple steps. First, apoA-I “activates” the phospholipid-cholesterol bilayer by concentrating the lipid substrates in the vicinity of LCAT and prese
- cholesterol + phosphatidylethanolamine → cholesterol ester + CE2176 in the extracellular space. Lecithin-cholesterol acyltransferase, formation of 1-oleoylglycerophosphoethanolamine (delta 9) (EC 2.3.1.43), encoded by LCAT. PMID 22566575. ApoA-I is the most potent activator of lecithin:cholesterol acyltransferase (LCAT), which enables it to convert free cholesterol into cholesteryl esters on HDL by a transesterification reaction involving the transfer of a fatty acid at the sn-2 position of phosphatidylcholine, or lecithin, to the free hydroxyl group of cholesterol (15,39). During this reaction lecithins, are converted into lysophosphatidylcholines. The transfer process occurs in multiple steps. First, apoA-I “activates” the phospholipid-cholesterol bilayer by concentrating the lipid substrates in the vicinity of LCAT and prese
- cholesterol + Phosphatidylcholine → cholesterol ester + CE1243 in the extracellular space. Lecithin-cholesterol acyltransferase, formation of 1-palmitoleoylglycerophosphocholine (delta 9) (EC 2.3.1.43), encoded by LCAT. PMID 22566575. ApoA-I is the most potent activator of lecithin:cholesterol acyltransferase (LCAT), which enables it to convert free cholesterol into cholesteryl esters on HDL by a transesterification reaction involving the transfer of a fatty acid at the sn-2 position of phosphatidylcholine, or lecithin, to the free hydroxyl group of cholesterol (15,39). During this reaction lecithins, are converted into lysophosphatidylcholines. The transfer process occurs in multiple steps. First, apoA-I “activates” the phospholipid-cholesterol bilayer by concentrating the lipid substrates in the vicinity of LCAT and prese
- cholesterol + Phosphatidylcholine → cholesterol ester + CE1243 in the extracellular space. Lecithin-cholesterol acyltransferase, formation of 1-palmitoylglycerophosphocholine (EC 2.3.1.43), encoded by LCAT. PMID 22566575. ApoA-I is the most potent activator of lecithin:cholesterol acyltransferase (LCAT), which enables it to convert free cholesterol into cholesteryl esters on HDL by a transesterification reaction involving the transfer of a fatty acid at the sn-2 position of phosphatidylcholine, or lecithin, to the free hydroxyl group of cholesterol (15,39). During this reaction lecithins, are converted into lysophosphatidylcholines. The transfer process occurs in multiple steps. First, apoA-I “activates” the phospholipid-cholesterol bilayer by concentrating the lipid substrates in the vicinity of LCAT and prese
- cholesterol + phosphatidylethanolamine → cholesterol ester + CE2445 in the extracellular space. Lecithin-cholesterol acyltransferase, formation of 1-palmitoylglycerophosphoethanolamine (EC 2.3.1.43), encoded by LCAT. PMID 22566575. ApoA-I is the most potent activator of lecithin:cholesterol acyltransferase (LCAT), which enables it to convert free cholesterol into cholesteryl esters on HDL by a transesterification reaction involving the transfer of a fatty acid at the sn-2 position of phosphatidylcholine, or lecithin, to the free hydroxyl group of cholesterol (15,39). During this reaction lecithins, are converted into lysophosphatidylcholines. The transfer process occurs in multiple steps. First, apoA-I “activates” the phospholipid-cholesterol bilayer by concentrating the lipid substrates in the vicinity of LCAT and prese
- cholesterol + Homocarnosine → cholesterol ester + C05957 in the extracellular space. Lecithin-cholesterol acyltransferase, formation of 1-palmitoylglycerophosphoinositol (EC 2.3.1.43), encoded by LCAT. PMID 22566575. ApoA-I is the most potent activator of lecithin:cholesterol acyltransferase (LCAT), which enables it to convert free cholesterol into cholesteryl esters on HDL by a transesterification reaction involving the transfer of a fatty acid at the sn-2 position of phosphatidylcholine, or lecithin, to the free hydroxyl group of cholesterol (15,39). During this reaction lecithins, are converted into lysophosphatidylcholines. The transfer process occurs in multiple steps. First, apoA-I “activates” the phospholipid-cholesterol bilayer by concentrating the lipid substrates in the vicinity of LCAT and prese
- cholesterol + Phosphatidylcholine → cholesterol ester + CE1273 in the extracellular space. Lecithin-cholesterol acyltransferase, formation of 1-stearoylglycerophosphocholine (EC 2.3.1.43), encoded by LCAT. PMID 22566575. ApoA-I is the most potent activator of lecithin:cholesterol acyltransferase (LCAT), which enables it to convert free cholesterol into cholesteryl esters on HDL by a transesterification reaction involving the transfer of a fatty acid at the sn-2 position of phosphatidylcholine, or lecithin, to the free hydroxyl group of cholesterol (15,39). During this reaction lecithins, are converted into lysophosphatidylcholines. The transfer process occurs in multiple steps. First, apoA-I “activates” the phospholipid-cholesterol bilayer by concentrating the lipid substrates in the vicinity of LCAT and prese
- cholesterol + phosphatidylethanolamine → cholesterol ester + CE2445 in the extracellular space. Lecithin-cholesterol acyltransferase, formation of 1-stearoylglycerophosphoethanolamine (EC 2.3.1.43), encoded by LCAT. PMID 22566575. ApoA-I is the most potent activator of lecithin:cholesterol acyltransferase (LCAT), which enables it to convert free cholesterol into cholesteryl esters on HDL by a transesterification reaction involving the transfer of a fatty acid at the sn-2 position of phosphatidylcholine, or lecithin, to the free hydroxyl group of cholesterol (15,39). During this reaction lecithins, are converted into lysophosphatidylcholines. The transfer process occurs in multiple steps. First, apoA-I “activates” the phospholipid-cholesterol bilayer by concentrating the lipid substrates in the vicinity of LCAT and prese
- cholesterol + Homocarnosine → cholesterol ester + C06314 in the extracellular space. Lecithin-cholesterol acyltransferase, formation of 1-stearoylglycerophosphoinositol (EC 2.3.1.43), encoded by LCAT. PMID 22566575. ApoA-I is the most potent activator of lecithin:cholesterol acyltransferase (LCAT), which enables it to convert free cholesterol into cholesteryl esters on HDL by a transesterification reaction involving the transfer of a fatty acid at the sn-2 position of phosphatidylcholine, or lecithin, to the free hydroxyl group of cholesterol (15,39). During this reaction lecithins, are converted into lysophosphatidylcholines. The transfer process occurs in multiple steps. First, apoA-I “activates” the phospholipid-cholesterol bilayer by concentrating the lipid substrates in the vicinity of LCAT and prese
- cholesterol + Phosphatidylcholine → cholesterol ester + C06314 in the extracellular space. Lecithin-cholesterol acyltransferase, formation of 2-linoleoylglycerophosphocholine (EC 2.3.1.43), encoded by LCAT. PMID 22566575. ApoA-I is the most potent activator of lecithin:cholesterol acyltransferase (LCAT), which enables it to convert free cholesterol into cholesteryl esters on HDL by a transesterification reaction involving the transfer of a fatty acid at the sn-2 position of phosphatidylcholine, or lecithin, to the free hydroxyl group of cholesterol (15,39). During this reaction lecithins, are converted into lysophosphatidylcholines. The transfer process occurs in multiple steps. First, apoA-I “activates” the phospholipid-cholesterol bilayer by concentrating the lipid substrates in the vicinity of LCAT and prese
- cholesterol + phosphatidylethanolamine → cholesterol ester + CE2028 in the extracellular space. Lecithin-cholesterol acyltransferase, formation of 2-linoleoylglycerophosphoethanolamine (EC 2.3.1.43), encoded by LCAT. PMID 22566575. ApoA-I is the most potent activator of lecithin:cholesterol acyltransferase (LCAT), which enables it to convert free cholesterol into cholesteryl esters on HDL by a transesterification reaction involving the transfer of a fatty acid at the sn-2 position of phosphatidylcholine, or lecithin, to the free hydroxyl group of cholesterol (15,39). During this reaction lecithins, are converted into lysophosphatidylcholines. The transfer process occurs in multiple steps. First, apoA-I “activates” the phospholipid-cholesterol bilayer by concentrating the lipid substrates in the vicinity of LCAT and prese
- cholesterol + Phosphatidylcholine → cholesterol ester + C06315 in the extracellular space. Lecithin-cholesterol acyltransferase, formation of 2-oleoylglycerophosphocholine (EC 2.3.1.43), encoded by LCAT. PMID 22566575. ApoA-I is the most potent activator of lecithin:cholesterol acyltransferase (LCAT), which enables it to convert free cholesterol into cholesteryl esters on HDL by a transesterification reaction involving the transfer of a fatty acid at the sn-2 position of phosphatidylcholine, or lecithin, to the free hydroxyl group of cholesterol (15,39). During this reaction lecithins, are converted into lysophosphatidylcholines. The transfer process occurs in multiple steps. First, apoA-I “activates” the phospholipid-cholesterol bilayer by concentrating the lipid substrates in the vicinity of LCAT and prese
- cholesterol + Phosphatidylcholine → cholesterol ester + C06315 in the extracellular space. Lecithin-cholesterol acyltransferase, formation of 2-palmitoylglycerophosphocholine (EC 2.3.1.43), encoded by LCAT. PMID 22566575. ApoA-I is the most potent activator of lecithin:cholesterol acyltransferase (LCAT), which enables it to convert free cholesterol into cholesteryl esters on HDL by a transesterification reaction involving the transfer of a fatty acid at the sn-2 position of phosphatidylcholine, or lecithin, to the free hydroxyl group of cholesterol (15,39). During this reaction lecithins, are converted into lysophosphatidylcholines. The transfer process occurs in multiple steps. First, apoA-I “activates” the phospholipid-cholesterol bilayer by concentrating the lipid substrates in the vicinity of LCAT and prese
- cholesterol + Phosphatidylcholine → cholesterol ester + C06439 in the extracellular space. Lecithin-cholesterol acyltransferase, formation of 2-stearoylglycerophosphocholine (EC 2.3.1.43), encoded by LCAT. PMID 22566575. ApoA-I is the most potent activator of lecithin:cholesterol acyltransferase (LCAT), which enables it to convert free cholesterol into cholesteryl esters on HDL by a transesterification reaction involving the transfer of a fatty acid at the sn-2 position of phosphatidylcholine, or lecithin, to the free hydroxyl group of cholesterol (15,39). During this reaction lecithins, are converted into lysophosphatidylcholines. The transfer process occurs in multiple steps. First, apoA-I “activates” the phospholipid-cholesterol bilayer by concentrating the lipid substrates in the vicinity of LCAT and prese
- cholesterol + Phosphatidylcholine → lysophosphatidylcholine + 1-docosahexenoylglyceroethanolamine (delta 4, 7, 10, 13, 16, 19), LPE (22:6) in the extracellular space. Lecithin-cholesterol acyltransferase, formation of cholesterol-ester (18:3) (EC 2.3.1.43), encoded by LCAT. PMID 22566575. ApoA-I is the most potent activator of lecithin:cholesterol acyltransferase (LCAT), which enables it to convert free cholesterol into cholesteryl esters on HDL by a transesterification reaction involving the transfer of a fatty acid at the sn-2 position of phosphatidylcholine, or lecithin, to the free hydroxyl group of cholesterol (15,39). During this reaction lecithins, are converted into lysophosphatidylcholines. The transfer process occurs in multiple steps. First, apoA-I “activates” the phospholipid-cholesterol bilayer by concentrating the lipid substrates in the vicinity of LCAT and prese
- cholesterol + Phosphatidylcholine → lysophosphatidylcholine + 1-Dihomo-Linolenoylglycerophosphoethanolamine (20:3, delta 8, 11, 14) in the extracellular space. Lecithin-cholesterol acyltransferase, formation of cholesterol-ester (18:1) (EC 2.3.1.43), encoded by LCAT. PMID 22566575. ApoA-I is the most potent activator of lecithin:cholesterol acyltransferase (LCAT), which enables it to convert free cholesterol into cholesteryl esters on HDL by a transesterification reaction involving the transfer of a fatty acid at the sn-2 position of phosphatidylcholine, or lecithin, to the free hydroxyl group of cholesterol (15,39). During this reaction lecithins, are converted into lysophosphatidylcholines. The transfer process occurs in multiple steps. First, apoA-I “activates” the phospholipid-cholesterol bilayer by concentrating the lipid substrates in the vicinity of LCAT and prese
- cholesterol + Phosphatidylcholine → lysophosphatidylcholine + 1-docosatetraenoyglycerophosphoethanolamine (22:4, delta 7, 10, 13, 16) in the extracellular space. Lecithin-cholesterol acyltransferase, formation of cholesterol-ester (20:5) (EC 2.3.1.43), encoded by LCAT. PMID 22566575. ApoA-I is the most potent activator of lecithin:cholesterol acyltransferase (LCAT), which enables it to convert free cholesterol into cholesteryl esters on HDL by a transesterification reaction involving the transfer of a fatty acid at the sn-2 position of phosphatidylcholine, or lecithin, to the free hydroxyl group of cholesterol (15,39). During this reaction lecithins, are converted into lysophosphatidylcholines. The transfer process occurs in multiple steps. First, apoA-I “activates” the phospholipid-cholesterol bilayer by concentrating the lipid substrates in the vicinity of LCAT and prese
- cholesterol + Phosphatidylcholine → lysophosphatidylcholine + Docosahexaenoyl Ethanolamide in the extracellular space. Lecithin-cholesterol acyltransferase, formation of cholesterol-ester (20:4) (EC 2.3.1.43), encoded by LCAT. PMID 22566575. ApoA-I is the most potent activator of lecithin:cholesterol acyltransferase (LCAT), which enables it to convert free cholesterol into cholesteryl esters on HDL by a transesterification reaction involving the transfer of a fatty acid at the sn-2 position of phosphatidylcholine, or lecithin, to the free hydroxyl group of cholesterol (15,39). During this reaction lecithins, are converted into lysophosphatidylcholines. The transfer process occurs in multiple steps. First, apoA-I “activates” the phospholipid-cholesterol bilayer by concentrating the lipid substrates in the vicinity of LCAT and prese
- cholesterol + Phosphatidylcholine → lysophosphatidylcholine + Docosatetraenoyl Ethanolamide (22:4, delta 7, 10, 13, 16) in the extracellular space. Lecithin-cholesterol acyltransferase, formation of cholesterol-ester (22:6) (EC 2.3.1.43), encoded by LCAT. PMID 22566575. ApoA-I is the most potent activator of lecithin:cholesterol acyltransferase (LCAT), which enables it to convert free cholesterol into cholesteryl esters on HDL by a transesterification reaction involving the transfer of a fatty acid at the sn-2 position of phosphatidylcholine, or lecithin, to the free hydroxyl group of cholesterol (15,39). During this reaction lecithins, are converted into lysophosphatidylcholines. The transfer process occurs in multiple steps. First, apoA-I “activates” the phospholipid-cholesterol bilayer by concentrating the lipid substrates in the vicinity of LCAT and prese

Subsystem: Cholesterol metabolism